A KEGG organism pathway
Organism: Lutibacter profundi (Prokaryotes > Bacteria > Bacteroidota > Lutibacter) (part 2 of 2)
The steps and any description are KEGG's general ones. This genome's genes are matched to them by orthology.

[Further reactions]
  ADP-glucose <=> Amylose. ADP-glucose + Amylose <=> ADP + Amylose (R02421, EC 2.4.1.21). Catalysed by starch synthase: Lupro_08100.
  L-Serine <=> O-Acetyl-L-serine. L-Serine + Acetyl-CoA <=> O-Acetyl-L-serine + CoA (R00586, EC 2.3.1.30). Catalysed by serine O-acetyltransferase: Lupro_10815.
  L-Arogenate <=> L-Phenylalanine. L-Arogenate <=> L-Phenylalanine + H2O + CO2 (R00691, EC 4.2.1.51). Catalysed by prephenate dehydratase: Lupro_06135.
  trans,trans-Farnesyl diphosphate <=> di-trans,poly-cis-Undecaprenyl diphosphate. trans,trans-Farnesyl diphosphate + 8 Isopentenyl diphosphate <=> di-trans,poly-cis-Undecaprenyl diphosphate + 8 Diphosphate (R06447, EC 2.5.1.31). Catalysed by undecaprenyl diphosphate synthase: Lupro_06605.
  trans,trans-Farnesyl diphosphate <=> all-trans-Octaprenyl diphosphate. trans,trans-Farnesyl diphosphate + 5 Isopentenyl diphosphate <=> all-trans-Octaprenyl diphosphate + 5 Diphosphate (R09248, EC 2.5.1.90). Catalysed by octaprenyl-diphosphate synthase: Lupro_10780.
  S-Farnesyl protein <=> Protein C-terminal S-farnesyl-L-cysteine. S-Farnesyl protein + H2O <=> Protein C-terminal S-farnesyl-L-cysteine + Peptide (R09845, EC 3.4.24.84). Catalysed by STE24 endopeptidase: Lupro_01565.
  Acyl-carrier protein + Malonyl-CoA <=> Malonyl-[acyl-carrier protein]. Malonyl-CoA + Acyl-carrier protein <=> CoA + Malonyl-[acyl-carrier protein] (R01626, EC 2.3.1.39). Catalysed by [acyl-carrier-protein] S-malonyltransferase: Lupro_10795.
  Acetyl-CoA <=> Malonyl-CoA. ATP + Acetyl-CoA + HCO3- <=> ADP + Orthophosphate + Malonyl-CoA (R00742, EC 6.4.1.2). Catalysed by acetyl-CoA carboxylase, biotin carboxylase subunit: Lupro_10235; acetyl-CoA carboxylase carboxyl transferase subunit alpha: Lupro_04335; acetyl-CoA carboxylase carboxyl transferase subunit beta: Lupro_11185; acetyl-CoA carboxylase biotin carboxyl carrier protein: Lupro_10230.
  Acetaldehyde <=> Acetate. Acetaldehyde + NAD+ + H2O <=> Acetate + NADH + H+ (R00710, EC 1.2.1.3). Catalysed by aldehyde dehydrogenase (NAD+): Lupro_07170, Lupro_11150.
  Acetate <=> Acetyl-CoA. ATP + Acetate + CoA <=> AMP + Diphosphate + Acetyl-CoA (R00235, EC 6.2.1.1). Catalysed by acetyl-CoA synthetase: Lupro_04265, Lupro_08350.
  Propanoyl-CoA + Acetyl-CoA <=> 2-Methylacetoacetyl-CoA. Propanoyl-CoA + Acetyl-CoA <=> CoA + 2-Methylacetoacetyl-CoA (R00927, EC 2.3.1.16). Catalysed by acetyl-CoA acyltransferase: Lupro_12855.
  Acetaldehyde <=> Acetate. Acetaldehyde + NADP+ + H2O <=> Acetate + NADPH + H+ (R00711, EC 1.2.1.-). Catalysed by aldehyde dehydrogenase: Lupro_04275.
  Malonyl-CoA <=> Dodecanoyl-[acyl-carrier protein]. Malonyl-CoA + Acetyl-CoA <=> Dodecanoyl-[acyl-carrier protein] (R11671). Catalysed by 3-oxoacyl-[acyl-carrier protein] reductase: Lupro_01690; enoyl-[acyl-carrier protein] reductase I: Lupro_00205; [acyl-carrier-protein] S-malonyltransferase: Lupro_10795.
  L-Aspartate <=> Oxaloacetate. L-Aspartate + 2-Oxoglutarate <=> Oxaloacetate + L-Glutamate (R00355, EC 2.6.1.1). Catalysed by aspartate aminotransferase: Lupro_03375, Lupro_06985.
  Oxaloacetate <=> Phosphoenolpyruvate. ATP + Oxaloacetate <=> ADP + Phosphoenolpyruvate + CO2 (R00341, EC 4.1.1.49). Catalysed by phosphoenolpyruvate carboxykinase (ATP): Lupro_05980.
  Pyruvate <=> Phosphoenolpyruvate. ATP + Pyruvate <=> ADP + Phosphoenolpyruvate (R00200, EC 2.7.1.40). Catalysed by pyruvate kinase: Lupro_09260.
  Pyruvate <=> Acetyl-CoA. Pyruvate + CoA + NAD+ <=> Acetyl-CoA + CO2 + NADH + H+ (R00209, EC 1.2.1.104). Catalysed by pyruvate dehydrogenase E1 component subunit alpha: Lupro_12365; pyruvate dehydrogenase E1 component subunit beta: Lupro_06465; dihydrolipoyl dehydrogenase: Lupro_03770, Lupro_10670; pyruvate dehydrogenase E2 component (dihydrolipoyllysine-residue acetyltransferase): Lupro_12360.
  Pyruvate <=> Acetyl-CoA. 2 Reduced ferredoxin + Acetyl-CoA + CO2 + 2 H+ <=> 2 Oxidized ferredoxin + Pyruvate + CoA (R01196, EC 1.2.7.1, 1.2.7.11). Catalysed by 2-oxoglutarate/2-oxoacid ferredoxin oxidoreductase subunit alpha: Lupro_04520, Lupro_10540; 2-oxoglutarate/2-oxoacid ferredoxin oxidoreductase subunit beta: Lupro_04525, Lupro_09980, Lupro_10545; pyruvate-ferredoxin/flavodoxin oxidoreductase: Lupro_00440.
  Sinapyl alcohol <=> Syringyl lignin (R03919, EC 1.11.1.21). Catalysed by catalase-peroxidase: Lupro_03150, Lupro_03855.
  3,4-Dihydroxy-L-phenylalanine <=> Dopamine. 3,4-Dihydroxy-L-phenylalanine <=> Dopamine + CO2 (R02080, EC 4.1.1.28). Catalysed by aromatic-L-amino-acid/L-tryptophan decarboxylase: Lupro_07925.
  L-Tyrosine <=> 3-(4-Hydroxyphenyl)pyruvate. L-Tyrosine + 2-Oxoglutarate <=> 3-(4-Hydroxyphenyl)pyruvate + L-Glutamate (R00734, EC 2.6.1.1, 2.6.1.9). Catalysed by aspartate aminotransferase: Lupro_03375, Lupro_06985; histidinol-phosphate aminotransferase: Lupro_02470.
  L-Tyrosine <=> Tyramine. L-Tyrosine <=> Tyramine + CO2 (R00736, EC 4.1.1.25, 4.1.1.28). Catalysed by aromatic-L-amino-acid/L-tryptophan decarboxylase: Lupro_07925; tyrosine decarboxylase / aspartate 1-decarboxylase: Lupro_07405.
  Coniferyl alcohol <=> Guaiacyl lignin (R02596, EC 1.11.1.21). Catalysed by catalase-peroxidase: Lupro_03150, Lupro_03855.
  4-Coumaryl alcohol <=> p-Hydroxyphenyl lignin (R04007, EC 1.11.1.21). Catalysed by catalase-peroxidase: Lupro_03150, Lupro_03855.
  Dimethylallyl diphosphate <=> tRNA containing 6-isopentenyladenosine. Dimethylallyl diphosphate + tRNA adenine <=> Diphosphate + tRNA containing 6-isopentenyladenosine (R01122, EC 2.5.1.75). Catalysed by tRNA dimethylallyltransferase: Lupro_01365.
  2-Oxoglutarate <=> Succinyl-CoA. 2 Reduced ferredoxin + Succinyl-CoA + CO2 + 2 H+ <=> 2 Oxidized ferredoxin + 2-Oxoglutarate + CoA (R01197, EC 1.2.7.11, 1.2.7.3). Catalysed by 2-oxoglutarate/2-oxoacid ferredoxin oxidoreductase subunit alpha: Lupro_04520, Lupro_10540; 2-oxoglutarate/2-oxoacid ferredoxin oxidoreductase subunit beta: Lupro_04525, Lupro_09980, Lupro_10545; 2-oxoglutarate ferredoxin oxidoreductase subunit delta: Lupro_04515; 2-oxoglutarate ferredoxin oxidoreductase subunit gamma: Lupro_04530.
  2-Oxoglutarate <=> Succinyl-CoA. 2-Oxoglutarate + CoA + NAD+ <=> Succinyl-CoA + CO2 + NADH + H+ (R08549, EC 1.2.1.105). Catalysed by 2-oxoglutarate dehydrogenase E1 component: Lupro_09825; dihydrolipoyl dehydrogenase: Lupro_03770, Lupro_10670; 2-oxoglutarate dehydrogenase E2 component (dihydrolipoamide succinyltransferase): Lupro_09820, Lupro_12590.
  L-Glutamate <=> 2-Oxoglutarate. 2 L-Glutamate + NADP+ <=> L-Glutamine + 2-Oxoglutarate + NADPH + H+ (R00114, EC 1.4.1.13). Catalysed by glutamate synthase (NADPH) large chain: Lupro_04285; glutamate synthase (NADPH) small chain: gltD (Lupro_04290), Lupro_06405.
  L-Glutamate <=> L-Glutamyl 5-phosphate. ATP + L-Glutamate <=> ADP + L-Glutamyl 5-phosphate (R00239, EC 2.7.2.11). Catalysed by glutamate 5-kinase: Lupro_10895.
  N-Acetyl-L-glutamate <=> N-Acetyl-L-glutamate 5-phosphate. ATP + N-Acetyl-L-glutamate <=> ADP + N-Acetyl-L-glutamate 5-phosphate (R02649, EC 2.7.2.8). Catalysed by acetylglutamate kinase: Lupro_10905.
  Uroporphyrinogen I <=> Coproporphyrinogen I. Uroporphyrinogen I <=> Coproporphyrinogen I + 4 CO2 (R04972, EC 4.1.1.37). Catalysed by uroporphyrinogen decarboxylase: hemE.
  Heme <=> Heme O. Heme + H2O + trans,trans-Farnesyl diphosphate <=> Heme O + Diphosphate (R07411, EC 2.5.1.141). Catalysed by heme o synthase: Lupro_07050.
  Heme O <=> Heme A. Heme O + H2O + 2 Acceptor <=> Heme A + 2 Reduced acceptor (R07412, EC 1.17.99.9). Catalysed by heme a synthase: Lupro_07360.
  3-Phospho-D-glycerate <=> 3-Phospho-D-glyceroyl phosphate. ATP + 3-Phospho-D-glycerate <=> ADP + 3-Phospho-D-glyceroyl phosphate (R01512, EC 2.7.2.3). Catalysed by phosphoglycerate kinase: pgk (Lupro_08640).
  3-Phospho-D-glycerate <=> 3-Phosphonooxypyruvate. 3-Phospho-D-glycerate + NAD+ <=> 3-Phosphonooxypyruvate + NADH + H+ (R01513, EC 1.1.1.95). Catalysed by D-3-phosphoglycerate dehydrogenase / 2-oxoglutarate reductase: Lupro_01395, Lupro_07730.
  L-Serine <=> Pyruvate. L-Serine <=> Pyruvate + Ammonia (R00220, EC 4.3.1.17, 4.3.1.19). Catalysed by L-serine dehydratase: Lupro_04545; threonine dehydratase: Lupro_10860.
  O-Phospho-L-serine <=> 3-Phosphonooxypyruvate. O-Phospho-L-serine + 2-Oxoglutarate <=> 3-Phosphonooxypyruvate + L-Glutamate (R04173, EC 2.6.1.52). Catalysed by phosphoserine aminotransferase: Lupro_01400.
  L-Serine <=> L-Cysteine. L-Serine + Hydrogen sulfide <=> L-Cysteine + H2O (R00891, EC 4.2.1.22). Catalysed by cystathionine beta-synthase: Lupro_00950, Lupro_03720.
  L-Serine <=> L-Cystathionine. L-Serine + L-Homocysteine <=> L-Cystathionine + H2O (R01290, EC 4.2.1.22). Catalysed by cystathionine beta-synthase: Lupro_00950, Lupro_03720.
  L-Cystathionine <=> L-Homocysteine. L-Cystathionine + H2O <=> L-Homocysteine + Ammonia + Pyruvate (R01286, EC 4.4.1.13). Catalysed by cysteine-S-conjugate beta-lyase: Lupro_09735; cysteine-S-conjugate beta-lyase: Lupro_03215.
  L-Homocysteine <=> L-Methionine. 5-Methyltetrahydrofolate + L-Homocysteine <=> Tetrahydrofolate + L-Methionine (R00946, EC 2.1.1.13). Catalysed by 5-methyltetrahydrofolate--homocysteine methyltransferase: Lupro_06330, Lupro_06335.
  2-(2'-Methylthio)ethylmalic acid <=> 3-(2'-Methylthio)ethylmalic acid (R08620, EC 4.2.1.170). Catalysed by 3-isopropylmalate/(R)-2-methylmalate dehydratase large subunit: Lupro_06765.
  2-Oxo-5-methylthiopentanoic acid <=> Homomethionine. 2-Oxo-5-methylthiopentanoic acid + L-Amino acid <=> Homomethionine + 2-Oxo acid (R08622, EC 2.6.1.-). Catalysed by branched-chain amino acid aminotransferase: Lupro_00865, Lupro_05920.
  L-Homocysteine <=> L-Methionine. 5-Methyltetrahydropteroyltri-L-glutamate + L-Homocysteine <=> Tetrahydropteroyltri-L-glutamate + L-Methionine (R04405, EC 2.1.1.14). Catalysed by 5-methyltetrahydropteroyltriglutamate--homocysteine methyltransferase: Lupro_03085.
  D-Glycerate <=> 2-Phospho-D-glycerate. D-Glycerate + ATP <=> 2-Phospho-D-glycerate + ADP (R08572, EC 2.7.1.165). Catalysed by glycerate 2-kinase: Lupro_01720.
  2-Phospho-D-glycerate <=> Phosphoenolpyruvate. 2-Phospho-D-glycerate <=> Phosphoenolpyruvate + H2O (R00658, EC 4.2.1.11). Catalysed by enolase 1/2/3: eno (Lupro_04940).
  2-Phospho-D-glycerate <=> 3-Phospho-D-glycerate (R01518, EC 5.4.2.12). Catalysed by 2,3-bisphosphoglycerate-independent phosphoglycerate mutase: Lupro_06875.
  Ammonia <=> L-Glutamine. L-Glutamine + H2O <=> L-Glutamate + Ammonia (R00256, EC 3.5.1.2, 6.3.5.5). Catalysed by glutaminase: Lupro_02195; carbamoyl-phosphate synthase large subunit: Lupro_00430, Lupro_02635; carbamoyl-phosphate synthase small subunit: Lupro_04945.
  Acarbose <=> Acarbose 7IV-phosphate. ATP + Acarbose <=> ADP + Acarbose 7IV-phosphate (R11184, EC 2.7.1.187). Catalysed by acarbose 7IV-phosphotransferase: Lupro_02010.
  L-Proline <=> (S)-1-Pyrroline-5-carboxylate. L-Proline + NAD+ <=> (S)-1-Pyrroline-5-carboxylate + NADH + H+ (R01248, EC 1.5.1.2). Catalysed by pyrroline-5-carboxylate reductase: Lupro_10880.
  L-Proline <=> (S)-1-Pyrroline-5-carboxylate. L-Proline + NADP+ <=> (S)-1-Pyrroline-5-carboxylate + NADPH + H+ (R01251, EC 1.5.1.2). Catalysed by pyrroline-5-carboxylate reductase: Lupro_10880.
  L-Proline <=> (S)-1-Pyrroline-5-carboxylate. L-Proline + Quinone <=> (S)-1-Pyrroline-5-carboxylate + Hydroquinone (R01253, EC 1.5.5.2). Catalysed by proline dehydrogenase: Lupro_01025.
  Links D-Glyceraldehyde and D-Glycerate. D-Glyceraldehyde + NAD+ + H2O <=> D-Glycerate + NADH + H+ (R01752, EC 1.2.1.3). Catalysed by aldehyde dehydrogenase (NAD+): Lupro_07170, Lupro_11150.
  CDP-diacylglycerol <=> Phosphatidylserine. CDP-diacylglycerol + L-Serine <=> CMP + Phosphatidylserine (R01800, EC 2.7.8.8). Catalysed by CDP-diacylglycerol---serine O-phosphatidyltransferase: Lupro_02200, Lupro_03145.
  Phosphatidylserine <=> Phosphatidylethanolamine. Phosphatidylserine <=> Phosphatidylethanolamine + CO2 (R02055, EC 4.1.1.65). Catalysed by phosphatidylserine decarboxylase: Lupro_04695.
  Phosphatidate <=> CDP-diacylglycerol. CTP + Phosphatidate <=> Diphosphate + CDP-diacylglycerol (R01799, EC 2.7.7.41). Catalysed by phosphatidate cytidylyltransferase: Lupro_04690.
  Phosphatidate <=> 1-Acyl-sn-glycerol 3-phosphate. Phosphatidate + CoA <=> 1-Acyl-sn-glycerol 3-phosphate + Acyl-CoA (R02241, EC 2.3.1.51). Catalysed by 1-acyl-sn-glycerol-3-phosphate acyltransferase: Lupro_08665, Lupro_09535, Lupro_12920.
  1,2-Diacyl-sn-glycerol <=> Phosphatidate. ATP + 1,2-Diacyl-sn-glycerol <=> ADP + Phosphatidate (R02240, EC 2.7.1.107). Catalysed by diacylglycerol kinase (ATP): Lupro_00705.
  ADP <=> ATP. ATP + NDP <=> ADP + Nucleoside triphosphate (R00331, EC 2.7.4.6). Catalysed by nucleoside-diphosphate kinase: Lupro_00560.
  L-Ornithine <=> L-Glutamate 5-semialdehyde. L-Ornithine + 2-Oxoglutarate <=> L-Glutamate 5-semialdehyde + L-Glutamate (R00667, EC 2.6.1.13). Catalysed by ornithine--oxo-acid transaminase: rocD (Lupro_03310).
  L-Glutamate 5-semialdehyde <=> L-Glutamyl 5-phosphate. L-Glutamate 5-semialdehyde + Orthophosphate + NADP+ <=> L-Glutamyl 5-phosphate + NADPH + H+ (R03313, EC 1.2.1.41). Catalysed by glutamate-5-semialdehyde dehydrogenase: Lupro_10890.
  N-Acetyl-L-glutamate 5-semialdehyde <=> N-Acetyl-L-glutamate 5-phosphate. N-Acetyl-L-glutamate 5-semialdehyde + Orthophosphate + NADP+ <=> N-Acetyl-L-glutamate 5-phosphate + NADPH + H+ (R03443, EC 1.2.1.38). Catalysed by N-acetyl-gamma-glutamyl-phosphate reductase: Lupro_10875.
  sn-Glycerol 3-phosphate <=> Glycerone phosphate. sn-Glycerol 3-phosphate + NAD+ <=> Glycerone phosphate + NADH + H+ (R00842, EC 1.1.1.94). Catalysed by glycerol-3-phosphate dehydrogenase (NAD(P)+): Lupro_08485.
  sn-Glycerol 3-phosphate <=> Glycerone phosphate. sn-Glycerol 3-phosphate + NADP+ <=> Glycerone phosphate + NADPH + H+ (R00844, EC 1.1.1.94). Catalysed by glycerol-3-phosphate dehydrogenase (NAD(P)+): Lupro_08485.
  sn-Glycerol 3-phosphate <=> Glycerone phosphate. sn-Glycerol 3-phosphate + FAD <=> Glycerone phosphate + FADH2 (R00848, EC 1.1.5.3). Catalysed by glycerol-3-phosphate dehydrogenase: Lupro_12070.
  D-Ribulose 5-phosphate <=> D-Xylulose 5-phosphate (R01529, EC 5.1.3.1). Catalysed by ribulose-phosphate 3-epimerase: Lupro_11160.
  2-Polyprenyl-6-methoxy-1,4-benzoquinone <=> 2-Polyprenyl-3-methyl-6-methoxy-1,4-benzoquinone. 2-Polyprenyl-6-methoxy-1,4-benzoquinone + S-Adenosyl-L-methionine <=> 2-Polyprenyl-3-methyl-6-methoxy-1,4-benzoquinone + S-Adenosyl-L-homocysteine (R08774). Catalysed by demethylmenaquinone methyltransferase / 2-methoxy-6-polyprenyl-1,4-benzoquinol methylase: Lupro_11210.
  D-Fructose 6-phosphate <=> D-Fructose 1,6-bisphosphate. ATP + D-Fructose 6-phosphate <=> ADP + D-Fructose 1,6-bisphosphate (R00756, EC 2.7.1.11). Catalysed by 6-phosphofructokinase 1: Lupro_12240, Lupro_12660.
  D-Fructose 1,6-bisphosphate <=> Glycerone phosphate + D-Glyceraldehyde 3-phosphate (R01068, EC 4.1.2.13). Catalysed by fructose-bisphosphate aldolase, class II: Lupro_11190.
  D-Glyceraldehyde 3-phosphate <=> Glycerone phosphate (R01015, EC 5.3.1.1). Catalysed by triosephosphate isomerase (TIM): Lupro_11740.
  D-Glyceraldehyde 3-phosphate <=> 3-Phospho-D-glyceroyl phosphate. D-Glyceraldehyde 3-phosphate + Orthophosphate + NAD+ <=> 3-Phospho-D-glyceroyl phosphate + NADH + H+ (R01061, EC 1.2.1.12). Catalysed by glyceraldehyde 3-phosphate dehydrogenase (phosphorylating): Lupro_00045, Lupro_12245, Lupro_12665.
  D-Glyceraldehyde 3-phosphate + D-Fructose 6-phosphate <=> D-Erythrose 4-phosphate + D-Xylulose 5-phosphate. D-Fructose 6-phosphate + D-Glyceraldehyde 3-phosphate <=> D-Erythrose 4-phosphate + D-Xylulose 5-phosphate (R01067, EC 2.2.1.1). Catalysed by transketolase: Lupro_00985, Lupro_01795.
  D-Glyceraldehyde 3-phosphate + Sedoheptulose 7-phosphate <=> D-Xylulose 5-phosphate + D-Ribose 5-phosphate. Sedoheptulose 7-phosphate + D-Glyceraldehyde 3-phosphate <=> D-Ribose 5-phosphate + D-Xylulose 5-phosphate (R01641, EC 2.2.1.1). Catalysed by transketolase: Lupro_00985, Lupro_01795.
  D-Ribose 5-phosphate <=> 5-Phospho-alpha-D-ribose 1-diphosphate. ATP + D-Ribose 5-phosphate <=> AMP + 5-Phospho-alpha-D-ribose 1-diphosphate (R01049, EC 2.7.6.1). Catalysed by ribose-phosphate pyrophosphokinase: Lupro_08920.
  D-Ribose 5-phosphate <=> D-Ribulose 5-phosphate (R01056, EC 5.3.1.6). Catalysed by ribose 5-phosphate isomerase B: Lupro_08525.
  D-Glyceraldehyde 3-phosphate + Sedoheptulose 7-phosphate <=> D-Erythrose 4-phosphate + D-Fructose 6-phosphate. Sedoheptulose 7-phosphate + D-Glyceraldehyde 3-phosphate <=> D-Erythrose 4-phosphate + D-Fructose 6-phosphate (R08575, EC 2.2.1.2). Catalysed by transaldolase: Lupro_03925.
  D-Fructose 6-phosphate <=> D-Fructose 1,6-bisphosphate. D-Fructose 1,6-bisphosphate + H2O <=> D-Fructose 6-phosphate + Orthophosphate (R00762, EC 3.1.3.11). Catalysed by fructose-1,6-bisphosphatase I: Lupro_07755.
  2-Oxoadipate <=> Glutaryl-CoA. 2-Oxoadipate + CoA + NAD+ <=> Glutaryl-CoA + CO2 + NADH + H+ (R01933, EC 1.2.1.-). Catalysed by dihydrolipoyl dehydrogenase: Lupro_03770, Lupro_10670; 2-oxoglutarate dehydrogenase E2 component (dihydrolipoamide succinyltransferase): Lupro_09820, Lupro_12590.
  Glutaryl-CoA <=> Crotonoyl-CoA. Glutaryl-CoA + Electron-transferring flavoprotein <=> Crotonoyl-CoA + Reduced electron-transferring flavoprotein + CO2 (R02488, EC 1.3.8.6). Catalysed by glutaryl-CoA dehydrogenase: Lupro_08725.
  Indole <=> L-Tryptophan. L-Serine + Indole <=> L-Tryptophan + H2O (R00674, EC 4.2.1.20). Catalysed by tryptophan synthase alpha chain: Lupro_05385; tryptophan synthase beta chain: Lupro_05390.
  L-Arginine <=> Urea + L-Ornithine. L-Arginine + H2O <=> L-Ornithine + Urea (R00551, EC 3.5.3.1). Catalysed by arginase: Lupro_04925.
  Propanoyl-CoA <=> (S)-Methylmalonyl-CoA. ATP + Propanoyl-CoA + HCO3- <=> ADP + Orthophosphate + (S)-Methylmalonyl-CoA (R01859, EC 6.4.1.3). Catalysed by propionyl-CoA carboxylase beta subunit: Lupro_11755.
  Prephenate <=> 3-(4-Hydroxyphenyl)pyruvate. Prephenate + NAD+ <=> 3-(4-Hydroxyphenyl)pyruvate + CO2 + NADH + H+ (R01728, EC 1.3.1.12). Catalysed by prephenate dehydrogenase: Lupro_06125.
  Isocitrate <=> Oxalosuccinate. Isocitrate + NADP+ <=> Oxalosuccinate + NADPH + H+ (R01899, EC 1.1.1.42). Catalysed by isocitrate dehydrogenase: Lupro_13005.
  Oxalosuccinate <=> 2-Oxoglutarate. Oxalosuccinate <=> 2-Oxoglutarate + CO2 (R00268, EC 1.1.1.42). Catalysed by isocitrate dehydrogenase: Lupro_13005.
  (S)-Malate <=> Fumarate. (S)-Malate <=> Fumarate + H2O (R01082, EC 4.2.1.2). Catalysed by fumarate hydratase, class II: fumC (Lupro_01135).
  D-Glucose 1-phosphate <=> alpha-D-Glucose 6-phosphate (R00959, EC 5.4.2.2). Catalysed by phosphoglucomutase: Lupro_03945.
  alpha-D-Glucose 6-phosphate <=> beta-D-Glucose 6-phosphate (R02739, EC 5.3.1.9). Catalysed by glucose-6-phosphate isomerase: pgi (Lupro_09560).
  alpha-D-Glucose 6-phosphate <=> beta-D-Fructose 6-phosphate (R02740, EC 5.3.1.9). Catalysed by glucose-6-phosphate isomerase: pgi.
  alpha-D-Glucose 6-phosphate <=> D-Fructose 6-phosphate (R13199, EC 5.3.1.9). Catalysed by glucose-6-phosphate isomerase: pgi.
  D-Glucose 1-phosphate <=> D-Glucose 6-phosphate (R08639, EC 5.4.2.2). Catalysed by phosphoglucomutase: Lupro_03945.
  D-Glucose 6-phosphate <=> D-Fructose 6-phosphate (R00771, EC 5.3.1.9). Catalysed by glucose-6-phosphate isomerase: pgi.
  Starch <=> Maltose + Dextrin. Starch <=> Dextrin + Maltose (R02112, EC 3.2.1.1). Catalysed by alpha-amylase: Lupro_04465.
  Maltodextrin <=> Maltose. Maltodextrin + H2O <=> Maltose (R11262, EC 3.2.1.1). Catalysed by alpha-amylase: Lupro_04465.
  alpha,alpha-Trehalose <=> D-Glucose. alpha,alpha-Trehalose + Orthophosphate <=> D-Glucose + beta-D-Glucose 1-phosphate (R02727, EC 2.4.1.64). Catalysed by alpha,alpha-trehalose phosphorylase: Lupro_07220.
  Succinate <=> Succinyl-CoA. ATP + Succinate + CoA <=> ADP + Orthophosphate + Succinyl-CoA (R00405, EC 6.2.1.5). Catalysed by succinyl-CoA synthetase alpha subunit: Lupro_01685; succinyl-CoA synthetase beta subunit: sucC (Lupro_03565).
  Succinate <=> Fumarate. Quinone + Succinate <=> Hydroquinone + Fumarate (R02164, EC 1.3.5.1). Catalysed by succinate dehydrogenase flavoprotein subunit: sdhA (Lupro_09480), sdhA (Lupro_09495); succinate dehydrogenase iron-sulfur subunit: Lupro_09475, Lupro_09500; succinate dehydrogenase cytochrome b subunit: Lupro_09485, Lupro_09490.
  L-Threonine <=> Glycine. L-Threonine <=> Glycine + Acetaldehyde (R00751, EC 4.1.2.48). Catalysed by threonine aldolase: Lupro_01160.
  L-Threonine <=> 2-Oxobutanoate. L-Threonine <=> 2-Oxobutanoate + Ammonia (R00996, EC 4.3.1.19). Catalysed by threonine dehydratase: Lupro_10860.
  Penicillin <=> 6-Aminopenicillanate. Penicillin + H2O <=> Carboxylate + 6-Aminopenicillanate (R02170, EC 3.5.1.11). Catalysed by penicillin G amidase: Lupro_10630.
  Fe-coproporphyrin III <=> Coproporphyrin III. Fe-coproporphyrin III + 2 H+ <=> Coproporphyrin III + Fe2+ (R11329, EC 4.99.1.9). Catalysed by protoporphyrin/coproporphyrin ferrochelatase: Lupro_12455.
  Aminofructose 6-phosphate <=> Iminoerythrose 4-phosphate. Aminofructose 6-phosphate + D-Ribose 5-phosphate <=> Iminoerythrose 4-phosphate + Sedoheptulose 7-phosphate (R06590, EC 2.2.1.1). Catalysed by transketolase: Lupro_00985, Lupro_01795.
  AMP <=> ADP. ATP + AMP <=> 2 ADP (R00127, EC 2.7.4.3). Catalysed by adenylate kinase: Lupro_11495.
  IMP <=> 1-(5'-Phosphoribosyl)-5-formamido-4-imidazolecarboxamide. IMP + H2O <=> 1-(5'-Phosphoribosyl)-5-formamido-4-imidazolecarboxamide (R01127, EC 3.5.4.10). Catalysed by phosphoribosylaminoimidazolecarboxamide formyltransferase / IMP cyclohydrolase: Lupro_11270.
  IMP <=> Xanthosine 5'-phosphate. IMP + NAD+ + H2O <=> Xanthosine 5'-phosphate + NADH + H+ (R01130, EC 1.1.1.205). Catalysed by IMP dehydrogenase: Lupro_02375.
  Xanthosine 5'-phosphate <=> Xanthosine. Xanthosine 5'-phosphate + H2O <=> Xanthosine + Orthophosphate (R02719, EC 3.1.3.5). Catalysed by 5'-nucleotidase: Lupro_00155; 5'/3'-nucleotidase: Lupro_05755.
  Xanthosine <=> Xanthine. Xanthosine + Orthophosphate <=> Xanthine + alpha-D-Ribose 1-phosphate (R02297, EC 2.4.2.1). Catalysed by purine-nucleoside phosphorylase: Lupro_12395.
  L-Asparagine <=> L-Aspartate. L-Asparagine + H2O <=> L-Aspartate + Ammonia (R00485, EC 3.5.1.1). Catalysed by L-asparaginase: Lupro_10250; L-asparaginase / beta-aspartyl-peptidase: Lupro_13040.
  Sulfate <=> Adenylyl sulfate. ATP + Sulfate <=> Diphosphate + Adenylyl sulfate (R00529, EC 2.7.7.4). Catalysed by sulfate adenylyltransferase subunit 1: Lupro_06355; sulfate adenylyltransferase subunit 2: Lupro_06360.
  L-Asparagine <=> L-Aspartate. ATP + L-Aspartate + L-Glutamine + H2O <=> AMP + Diphosphate + L-Asparagine + L-Glutamate (R00578, EC 6.3.5.4). Catalysed by asparagine synthase (glutamine-hydrolysing): asnB (Lupro_11645), Lupro_11850.
  N-Acetylornithine <=> L-Ornithine. N-Acetylornithine + H2O <=> Acetate + L-Ornithine (R00669, EC 3.5.1.16). Catalysed by acetylornithine deacetylase: Lupro_10910.
  5-Phosphoribosylamine <=> 5-Phospho-alpha-D-ribose 1-diphosphate. 5-Phosphoribosylamine + Diphosphate + L-Glutamate <=> L-Glutamine + 5-Phospho-alpha-D-ribose 1-diphosphate + H2O (R01072, EC 2.4.2.14). Catalysed by amidophosphoribosyltransferase: Lupro_07770.
  L-Leucine <=> 4-Methyl-2-oxopentanoate. L-Leucine + 2-Oxoglutarate <=> 4-Methyl-2-oxopentanoate + L-Glutamate (R01090, EC 2.6.1.42). Catalysed by branched-chain amino acid aminotransferase: Lupro_00865, Lupro_05920.
  beta-D-Glucose <=> beta-D-Glucose 6-phosphate. Polyphosphate + beta-D-Glucose <=> Polyphosphate + beta-D-Glucose 6-phosphate (R02187, EC 2.7.1.63). Catalysed by polyphosphate glucokinase: Lupro_03605.
  alpha-D-Glucose <=> alpha-D-Glucose 6-phosphate. Polyphosphate + alpha-D-Glucose <=> Polyphosphate + alpha-D-Glucose 6-phosphate (R02189, EC 2.7.1.63). Catalysed by polyphosphate glucokinase: Lupro_03605.
  N-Acetylornithine <=> N-Acetyl-L-glutamate 5-semialdehyde. N-Acetylornithine + 2-Oxoglutarate <=> N-Acetyl-L-glutamate 5-semialdehyde + L-Glutamate (R02283, EC 2.6.1.11). Catalysed by acetylornithine/N-succinyldiaminopimelate aminotransferase: Lupro_01540, Lupro_10885.
  (S)-3-Hydroxybutanoyl-CoA <=> Crotonoyl-CoA. (S)-3-Hydroxybutanoyl-CoA <=> Crotonoyl-CoA + H2O (R03026, EC 4.2.1.150). Catalysed by short-chain-enoyl-CoA hydratase: Lupro_07545.
  5-Phosphoribosylamine <=> 5'-Phosphoribosylglycinamide. ATP + 5-Phosphoribosylamine + Glycine <=> ADP + Orthophosphate + 5'-Phosphoribosylglycinamide (R04144, EC 6.3.4.13). Catalysed by phosphoribosylamine---glycine ligase: Lupro_08750.
  5'-Phosphoribosylglycinamide <=> 5'-Phosphoribosyl-N-formylglycinamide. 10-Formyltetrahydrofolate + 5'-Phosphoribosylglycinamide <=> Tetrahydrofolate + 5'-Phosphoribosyl-N-formylglycinamide (R04325, EC 2.1.2.2). Catalysed by phosphoribosylglycinamide formyltransferase 1: Lupro_09285.
  5'-Phosphoribosyl-N-formylglycinamide <=> 2-(Formamido)-N1-(5'-phosphoribosyl)acetamidine. ATP + 5'-Phosphoribosyl-N-formylglycinamide + L-Glutamine + H2O <=> ADP + Orthophosphate + 2-(Formamido)-N1-(5'-phosphoribosyl)acetamidine + L-Glutamate (R04463, EC 6.3.5.3). Catalysed by phosphoribosylformylglycinamidine synthase: Lupro_02485.
  2-(Formamido)-N1-(5'-phosphoribosyl)acetamidine <=> Aminoimidazole ribotide. ATP + 2-(Formamido)-N1-(5'-phosphoribosyl)acetamidine <=> ADP + Orthophosphate + Aminoimidazole ribotide (R04208, EC 6.3.3.1). Catalysed by phosphoribosylformylglycinamidine cyclo-ligase: Lupro_12025.
  Aminoimidazole ribotide <=> 5-Carboxyamino-1-(5-phospho-D-ribosyl)imidazole. ATP + Aminoimidazole ribotide + HCO3- <=> ADP + Orthophosphate + 5-Carboxyamino-1-(5-phospho-D-ribosyl)imidazole (R07404, EC 6.3.4.18). Catalysed by 5-(carboxyamino)imidazole ribonucleotide synthase: Lupro_10710.
  5-Carboxyamino-1-(5-phospho-D-ribosyl)imidazole <=> 1-(5-Phospho-D-ribosyl)-5-amino-4-imidazolecarboxylate (R07405, EC 5.4.99.18). Catalysed by 5-(carboxyamino)imidazole ribonucleotide mutase: Lupro_10705.
  1-(5-Phospho-D-ribosyl)-5-amino-4-imidazolecarboxylate <=> 1-(5'-Phosphoribosyl)-5-amino-4-(N-succinocarboxamide)-imidazole. ATP + 1-(5-Phospho-D-ribosyl)-5-amino-4-imidazolecarboxylate + L-Aspartate <=> ADP + Orthophosphate + 1-(5'-Phosphoribosyl)-5-amino-4-(N-succinocarboxamide)-imidazole (R04591, EC 6.3.2.6). Catalysed by phosphoribosylaminoimidazole-succinocarboxamide synthase: Lupro_00390.
  1-(5'-Phosphoribosyl)-5-amino-4-(N-succinocarboxamide)-imidazole <=> 1-(5'-Phosphoribosyl)-5-amino-4-imidazolecarboxamide. 1-(5'-Phosphoribosyl)-5-amino-4-(N-succinocarboxamide)-imidazole <=> Fumarate + 1-(5'-Phosphoribosyl)-5-amino-4-imidazolecarboxamide (R04559, EC 4.3.2.2). Catalysed by adenylosuccinate lyase: Lupro_04040.
  1-(5'-Phosphoribosyl)-5-amino-4-imidazolecarboxamide <=> 1-(5'-Phosphoribosyl)-5-formamido-4-imidazolecarboxamide. 10-Formyltetrahydrofolate + 1-(5'-Phosphoribosyl)-5-amino-4-imidazolecarboxamide <=> Tetrahydrofolate + 1-(5'-Phosphoribosyl)-5-formamido-4-imidazolecarboxamide (R04560, EC 2.1.2.3). Catalysed by phosphoribosylaminoimidazolecarboxamide formyltransferase / IMP cyclohydrolase: Lupro_11270.
  2-Octaprenyl-6-methoxy-1,4-benzoquinone <=> 2-Octaprenyl-3-methyl-6-methoxy-1,4-benzoquinone. 2-Octaprenyl-6-methoxy-1,4-benzoquinone + S-Adenosyl-L-methionine <=> 2-Octaprenyl-3-methyl-6-methoxy-1,4-benzoquinone + S-Adenosyl-L-homocysteine (R04990). Catalysed by demethylmenaquinone methyltransferase / 2-methoxy-6-polyprenyl-1,4-benzoquinol methylase: Lupro_11210.
  (S)-3-Methyl-2-oxopentanoic acid + Enzyme N6-(lipoyl)lysine <=> [Dihydrolipoyllysine-residue (2-methylpropanoyl)transferase] S-(2-methylbutanoyl)dihydrolipoyllysine + CO2 (R04225, EC 1.2.4.4). Catalysed by 2-oxoisovalerate dehydrogenase E1 component: Lupro_01965.
  Enzyme N6-(dihydrolipoyl)lysine + NAD+ <=> Enzyme N6-(lipoyl)lysine + NADH + H+ (R07618, EC 1.8.1.4). Catalysed by dihydrolipoyl dehydrogenase: Lupro_03770, Lupro_10670.

[Other genes on the map]
  Lupro_01255: pyruvate, phosphate dikinase [K01006; EC 2.7.9.1]

This pathway is Biosynthesis of secondary metabolites - Lutibacter profundi.
KEGG pathway lut01110

[Modules complete in this genome]
  Lysine biosynthesis, DAP aminotransferase pathway, aspartate => lysine (M00527)
  Valine/isoleucine biosynthesis, pyruvate => valine / 2-oxobutanoate => isoleucine (M00019)
  Tryptophan biosynthesis, chorismate => tryptophan (M00023)
  C10-C20 isoprenoid biosynthesis, bacteria (M00364)
  Histidine biosynthesis, PRPP => histidine (M00026)
  Pantothenate biosynthesis, valine/L-aspartate => pantothenate (M00119)
  Threonine biosynthesis, aspartate => homoserine => threonine (M00018)
  Heme biosynthesis, plants and bacteria, glutamate => heme (M00121)
  Leucine biosynthesis, 2-oxoisovalerate => 2-oxoisocaproate (M00432)
  dTDP-L-Rha biosynthesis, Glc-1P => dTDP-L-Rha (M00793)
